Path2Models BMID000000140579: Carotenoid biosynthesis
Organism: Acidiphilium multivorum (strain DSM 11245 / JCM 8867 / AIU301)
26 reactions and 12 genes.
The model assigns no subsystems; reactions are grouped by the KEGG pathway of their KEGG reaction, so a group may be only a fragment of its pathway. Arrows are two-way because the pipeline did not curate directions.

1. demethylspheroidene O-methyltransferase, EC 2.1.1.-, 2.1.1.210
   H(+) + S-adenosyl-L-homocysteine + methoxyneurosporene <-> S-adenosyl-L-methionine + 1-hydroxyneurosporene  (intracellular)
   Genes: ACMV_18810 or MetaCyc_GI8V_1911_MONOMER
   KEGG R07533

2. 1-hydroxy-1,2-dihydrolycopene:acceptor oxidoreductase, EC 1.3.99.27
   demethylspheroidene <-> 1-hydroxyneurosporene  (intracellular)
   Genes: ACMV_18830
   KEGG R07534

3. lycopene hydro-lyase (1-hydroxy-1,2-dihydrolycopene-forming), EC 4.2.1.131
   H2O + neurosporene <-> 1-hydroxyneurosporene  (intracellular)
   Genes: ACMV_18840 or MetaCyc_GI8V_1914_MONOMER
   KEGG R07532

4. S-adenosyl-L-methionine:demethylspheroidene O-methyltransferase, EC 2.1.1.210
   H(+) + S-adenosyl-L-homocysteine + spheroidene <-> S-adenosyl-L-methionine + demethylspheroidene  (intracellular)
   Genes: ACMV_18810 or MetaCyc_GI8V_1911_MONOMER
   KEGG R07535

5. S-adenosyl-L-methionine:demethylspheroidene O-methyltransferase, EC 2.1.1.-, 2.1.1.210
   H(+) + S-adenosyl-L-homocysteine + spirilloxanthin <-> S-adenosyl-L-methionine + hydroxyspirilloxanthin  (intracellular)
   Genes: ACMV_18810
   KEGG R07524

6. 1-hydroxy-1,2-dihydrolycopene:acceptor oxidoreductase, EC 1.3.99.27
   rhodovibrin <-> hydroxyspirilloxanthin  (intracellular)
   Genes: ACMV_18830
   KEGG R07523

7. S-adenosyl-L-methionine:demethylspheroidene O-methyltransferase, EC 2.1.1.210
   H(+) + S-adenosyl-L-homocysteine + 3,4,3',4'-Tetrahydrospirilloxanthin <-> S-adenosyl-L-methionine + 3',4'-Dihydrorhodovibrin  (intracellular)
   Genes: ACMV_18810
   KEGG R07529

8. lycopene hydro-lyase (1-hydroxy-1,2-dihydrolycopene-forming), EC 4.2.1.131
   H2O + 3,4-Dihydroanhydrorhodovibrin <-> 3',4'-Dihydrorhodovibrin  (intracellular)
   Genes: ACMV_18840
   KEGG R07528

9. S-adenosyl-L-methionine:demethylspheroidene O-methyltransferase, EC 2.1.1.210
   H(+) + S-adenosyl-L-homocysteine + 3,4-Dihydroanhydrorhodovibrin <-> rhodopin + S-adenosyl-L-methionine  (intracellular)
   Genes: ACMV_18810
   KEGG R07527

10. 1-hydroxy-1,2-dihydrolycopene:acceptor oxidoreductase, EC 1.3.99.27
   AH2 + (3E)-3,4-didehydrorhodopin <-> rhodopin + an oxidized electron acceptor  (intracellular)
   Genes: ACMV_18830
   KEGG R07520

11. lycopene hydro-lyase (1-hydroxy-1,2-dihydrolycopene-forming), EC 4.2.1.131
   H2O + lycopene <-> rhodopin  (intracellular)
   Genes: ACMV_18840
   KEGG R07519

12. 15-cis-phytoene:acceptor oxidoreductase, EC 1.3.99.-, 1.3.99.28, 1.3.99.29, 1.3.99.30, 1.3.99.31
   15-cis-phytoene + an oxidized electron acceptor <-> all-trans-phytofluene + AH2  (intracellular)
   Genes: ACMV_18860
   KEGG R09692

13. 15-cis-phytoene:acceptor oxidoreductase, EC 1.3.5.5, 1.3.99.-, 1.3.99.28, 1.3.99.29, 1.3.99.30, 1.3.99.31
   all-trans-zeta-carotene + AH2 <-> all-trans-phytofluene + an oxidized electron acceptor  (intracellular)
   Genes: ACMV_18860
   KEGG R04787

14. Neurosporene, hydrogen-donor:oxygen oxidoreductase, EC 1.3.5.6, 1.3.99.26, 1.3.99.30, 1.3.99.31
   2 H2O + lycopene + an oxidized electron acceptor <-> AH2 + dioxygen + neurosporene  (intracellular)
   Genes: ACMV_18860
   KEGG R04800

15. zeta-Carotene, hydrogen-donor:oxygen oxidoreductase, EC 1.3.5.6, 1.3.99.26, 1.3.99.28, 1.3.99.30, 1.3.99.31
   2 H2O + an oxidized electron acceptor + neurosporene <-> all-trans-zeta-carotene + AH2 + dioxygen  (intracellular)
   Genes: ACMV_18860
   KEGG R04798

16. R07537, EC 1.14.15.9
   reduced ferredoxin + spheroidene + dioxygen <-> oxidized ferredoxin + H2O + spheroiden-2-one  (intracellular)
   KEGG R07537

17. lycopene hydro-lyase (1-hydroxy-1,2-dihydrolycopene-forming), EC 4.2.1.131
   H2O + spheroiden-2-one <-> Hydroxyspheroidenone  (intracellular)
   Genes: ACMV_18840
   KEGG R07539

18. S-adenosyl-L-methionine:demethylspheroidene O-methyltransferase, EC 2.1.1.-, 2.1.1.210
   H(+) + S-adenosyl-L-homocysteine + anhydrorhodovibrin <-> S-adenosyl-L-methionine + (3E)-3,4-didehydrorhodopin  (intracellular)
   Genes: ACMV_18810
   KEGG R07521

19. lycopene hydro-lyase (1-hydroxy-1,2-dihydrolycopene-forming), EC 4.2.1.131
   H2O + anhydrorhodovibrin <-> rhodovibrin  (intracellular)
   Genes: ACMV_18840
   KEGG R07522

20. lycopene hydro-lyase (1-hydroxy-1,2-dihydrolycopene-forming), EC 4.2.1.131
   gamma-carotene + H2O <-> 1'-Hydroxy-gamma-carotene  (intracellular)
   Genes: ACMV_18840
   KEGG R07516

21. lycopene hydro-lyase (1-hydroxy-1,2-dihydrolycopene-forming), EC 4.2.1.131
   H2O + spheroidene <-> Hydroxyspheroidene  (intracellular)
   Genes: ACMV_18840
   KEGG R07536

22. lycopene hydro-lyase (1-hydroxy-1,2-dihydrolycopene-forming), EC 4.2.1.131
   H2O + Chlorobactene <-> Hydroxychlorobactene  (intracellular)
   Genes: ACMV_18840
   KEGG R07543

23. Geranylgeranyl-diphosphate:geranylgeranyl-diphosphate geranylgeranyltransferase, EC 2.5.1.32, 2.5.1.99
   2 Geranylgeranyl diphosphate <-> diphosphate(3-) + (1R,2R,3R)-prephytoene diphosphate  (intracellular)
   Genes: ACMV_01430 or ACMV_07260 or ACMV_18850 or MetaCyc_GI8V_1915_MONOMER
   KEGG R02065

24. prephytoene diphosphate:geranylgeranyl-diphosphate geranylgeranyltransferase, EC 2.5.1.32
   diphosphate(3-) + 15-cis-phytoene <-> (1R,2R,3R)-prephytoene diphosphate  (intracellular)
   Genes: ACMV_01430 or ACMV_07260 or ACMV_18850 or MetaCyc_GI8V_1915_MONOMER
   KEGG R04218

25. prephytoene diphosphate:geranylgeranyl-diphosphate geranylgeranyltransferase, EC 2.5.1.32, 2.5.1.99
   diphosphate(3-) + all-trans-phytoene <-> (1R,2R,3R)-prephytoene diphosphate  (intracellular)
   Genes: ACMV_01430 or ACMV_07260 or ACMV_18850 or MetaCyc_GI8V_147_MONOMER or MetaCyc_GI8V_148_MONOMER
   KEGG R07270

26. farnesyl-diphosphate:farnesyl-diphosphate farnesyltransferase, EC 2.5.1.-, 2.5.1.103, 2.5.1.21, 2.5.1.96
   2 Farnesyl diphosphate <-> diphosphate(3-) + presqualene diphosphate  (intracellular)
   Genes: MetaCyc_GI8V_147_MONOMER or MetaCyc_GI8V_148_MONOMER
   KEGG R00702

Genes: ACMV_18810, MetaCyc_GI8V_1911_MONOMER, ACMV_18830, ACMV_18840, MetaCyc_GI8V_1914_MONOMER, ACMV_01430, ACMV_07260, ACMV_18850, MetaCyc_GI8V_1915_MONOMER, MetaCyc_GI8V_147_MONOMER, MetaCyc_GI8V_148_MONOMER, ACMV_18860